AGORA2 Enterococcus faecalis ATCC 29200: Pentose phosphate pathway
Organism: Enterococcus faecalis ATCC 29200
26 reactions and 35 genes.

1. 5-dehydro-D-gluconate reductase, EC 1.1.1.69
   5-Dehydro-D-gluconate + H+ + NADPH <-> D-gluconate + NADP+  (cytosol)
   Genes: WP_002355302.1

2. Gluconate dehydratase, EC 4.2.1.39
   D-gluconate -> 2-Dehydro-3-deoxy-D-gluconate + H2O  (cytosol)
   Genes: UMK_RS06795

3. gluconokinase, EC 2.7.1.12
   ATP + D-gluconate -> 6-Phospho-D-gluconate + ADP + H+  (cytosol)
   Genes: UMK_RS17890 or UMK_RS17890

4. 6-phosphogluconate dehydratase, EC 4.2.1.12
   6-Phospho-D-gluconate -> 2-Dehydro-3-deoxy-D-gluconate 6-phosphate + H2O  (cytosol)

5. 2-dehydro-3-deoxy-phosphogluconate aldolase, EC 4.1.2.14
   2-Dehydro-3-deoxy-D-gluconate 6-phosphate -> Glyceraldehyde 3-phosphate + Pyruvate  (cytosol)

6. 2-Deoxy-D-ribose-5-phosphate acetaldehyde-lyase, EC 4.1.2.4
   2-deoxy-D-ribose 5-phosphate(2-) <-> Acetaldehyde + Glyceraldehyde 3-phosphate  (cytosol)
   Genes: UMK_RS05040

7. Transketolase, EC 2.2.1.1
   alpha-D-Ribose 5-phosphate + D-xylulose 5-phosphate(2-) <-> Glyceraldehyde 3-phosphate + Sedoheptulose 7-phosphate  (cytosol)
   Genes: 525271.4.441_42.peg

8. Transketolase, EC 2.2.1.1
   D-Erythrose 4-phosphate + D-xylulose 5-phosphate(2-) <-> D-Fructose 6-phosphate + Glyceraldehyde 3-phosphate  (cytosol)
   Genes: 525271.4.441_42.peg

9. ATPSedoheptulose 7-phosphate 1-phosphotransferase, EC 2.7.1.11
   ATP + Sedoheptulose 7-phosphate -> ADP + H+ + Sedoheptulose 1,7-bisphosphate  (cytosol)
   Genes: UMK_RS09080 or UMK_RS07605

10. Sedoheptulose 1,7-bisphosphate D-glyceraldehyde-3-phosphate-lyase, EC 4.1.2.13
   Sedoheptulose 1,7-bisphosphate <-> Dihydroxyacetone phosphate + D-Erythrose 4-phosphate  (cytosol)
   Genes: UMK_RS09765

11. Phosphogluconate Dehydrogenase, EC 1.1.1.351, 1.1.1.44
   6-Phospho-D-gluconate + NADP+ -> CO2 + NADPH + D-ribulose 5-phosphate(2-)  (cytosol)
   Genes: 525271.4.1784_18.peg or 525271.4.2161_18.peg

12. Ribulose 5-Phosphate 3-Epimerase, EC 5.1.3.1
   D-ribulose 5-phosphate(2-) <-> D-xylulose 5-phosphate(2-)  (cytosol)
   Genes: (UMK_RS11185 or UMK_RS17430 or WP_002386256.1) or (WP_002356893.1 or UMK_RS13790)

13. Ribose-5-Phosphate Isomerase, EC 5.3.1.6
   alpha-D-Ribose 5-phosphate <-> D-ribulose 5-phosphate(2-)  (cytosol)
   Genes: 525271.4.2383_39.peg

14. Deoxyribokinase, EC 2.7.1.15
   ATP + 2-deoxy-D-ribose -> 2-deoxy-D-ribose 5-phosphate(2-) + ADP + H+  (cytosol)
   Genes: UMK_RS16680 or WP_002355101.1

15. 2-Deoxy-D-Ribose 1-Phosphate 1, 5-Phosphomutase Ec:5.4.2.7
   2-Deoxy-D-ribose 1-phosphate <-> 2-deoxy-D-ribose 5-phosphate(2-)  (cytosol)
   Genes: WP_002356179.1 or UMK_RS05075

16. glucose 6-phosphate dehydrogenase
   D-Glucose 6-phosphate + NADP+ -> 6-phospho-D-glucono-1,5-lactone + H+ + NADPH  (cytosol)
   Genes: UMK_RS08880 or WP_002355906.1

17. 6-Phosphogluconolactonase, EC 3.1.1.31
   6-phospho-D-glucono-1,5-lactone + H2O -> 6-Phospho-D-gluconate + H+  (cytosol)
   Genes: 525271.4.197_32.peg

18. Glucose dehydrogenase (ubiquinone-8 as acceptor)
   D-glucose [extracellular space] + H2O [extracellular space] + Ubiquinone-8 [cytosol] -> D-gluconate [extracellular space] + H+ [extracellular space] + Ubiquinol-8 [cytosol]

19. beta-D-Glucose:NAD+ 1-oxoreductase, EC 1.1.1.47
   beta D-glucose + NAD+ <-> Gluconolactone + H+ + NADH  (cytosol)
   Genes: 525271.4.2453_16.peg

20. beta-D-Glucose:NADP+ 1-oxoreductase, EC 1.1.1.47
   beta D-glucose + NADP+ <-> Gluconolactone + H+ + NADPH  (cytosol)
   Genes: 525271.4.2453_16.peg

21. ATP:Sedoheptulose 1-Phosphotransferase, EC 2.7.1.3
   Sedoheptulose + ATP <-> Sedoheptulose 1-phosphate + ADP + H+  (cytosol)
   Genes: UMK_RS05010

22. Phosphopentomutase, EC 5.4.2.-, 5.4.2.2, 5.4.2.7
   alpha-D-Ribose 1-phosphate <-> alpha-D-Ribose 5-phosphate  (cytosol)
   Genes: (WP_002356179.1 or UMK_RS05075) or (WP_002355844.1 or UMK_RS17610 or WP_002367457.1 or UMK_RS08615)

23. Phosphoribosylpyrophosphate Synthetase, EC 2.7.6.1
   ATP + alpha-D-Ribose 5-phosphate <-> AMP + H+ + 5-Phospho-alpha-D-ribose 1-diphosphate  (cytosol)
   Genes: UMK_RS17615 or WP_002381060.1 or UMK_RS13505

24. Ribokinase, EC 2.7.1.15
   ATP + D-ribose -> ADP + H+ + alpha-D-Ribose 5-phosphate  (cytosol)
   Genes: WP_002355101.1 or UMK_RS16680

25. D-Ribulokinase, EC 2.7.1.47
   ATP + D-ribulose -> ADP + H+ + D-ribulose 5-phosphate(2-)  (cytosol)
   Genes: WP_002356343.1 or UMK_RS15840

26. Xylulokinase, EC 2.7.1.17
   ATP + D-xylulose -> ADP + H+ + D-xylulose 5-phosphate(2-)  (cytosol)
   Genes: UMK_RS06745